AGORA2 Salmonella enterica subsp enterica serovar Enteritidis str 648900 1 16: genome-scale metabolic model of Salmonella enterica subsp enterica serovar Enteritidis str 648900 1 16 (version 2.01)
AGORA2 reconstructs the metabolism of human-associated microbes: drafts from KBase/ModelSEED refined with the DEMETER pipeline (Heinken et al. 2023, PMID 36658342).

The model has 2329 reactions, 2110 metabolites and 1446 genes. Metabolites by compartment: cytosol 1710, extracellular space 200, periplasm 200.

Subsystems (reactions, genes):
- Transport, periplasmatic: 419, 0
- Exchange/demand reaction: 218, 110
- Glycerophospholipid metabolism: 202, 66
- Fatty acid synthesis: 131, 11
- Nucleotide interconversion: 85, 71
- Arginine and proline metabolism: 46, 72
- Xenobiotics metabolism: 44, 40
- Glycolysis/gluconeogenesis: 38, 62
- Cell wall biosynthesis: 38, 40
- Vitamin B12 metabolism: 36, 30
- Valine, leucine, and isoleucine metabolism: 34, 40
- Pyruvate metabolism: 34, 66
- Reactions with no subsystem: 34, 23
- Pentose phosphate pathway: 32, 53
- Pentose and glucuronate interconversions: 31, 55
- Lipopolysaccharide biosynthesis: 30, 33
- Methionine and cysteine metabolism: 29, 38
- Folate metabolism: 28, 31
- Fructose and mannose metabolism: 28, 59
- Ubiquinone and other terpenoid-quinone biosynthesis: 24, 19
- Citric acid cycle: 23, 38
- Starch and sucrose metabolism: 23, 27
- Pyrimidine synthesis: 23, 22
- Lysine metabolism: 22, 25
- Flavonoid, isoflavonoid, and polyphenol metabolism: 22, 21
- Tyrosine metabolism: 21, 32
- Glycine, serine, alanine, and threonine metabolism: 21, 40
- Fatty acid oxidation: 21, 21
- Phenylalanine metabolism: 20, 33
- Biotin metabolism: 19, 13
- Aminosugar metabolism: 19, 32
- NAD metabolism: 19, 30
- Histidine metabolism: 19, 28
- Terpenoid backbone biosynthesis: 19, 18
- Peptide metabolism: 18, 9
- Purine catabolism: 17, 24
- Propanoate metabolism: 16, 37
- Pyrimidine catabolism: 16, 21
- Tryptophan metabolism: 16, 29
- Miscellaneous: 16, 29
- Vitamin B2 metabolism: 15, 18
- Glyoxylate and dicarboxylate metabolism: 14, 35
- Thiamine metabolism: 14, 21
- Vitamin B6 metabolism: 14, 18
- CoA synthesis: 13, 12
- Glutathione metabolism: 13, 23
- Sulfur metabolism: 13, 20
- Purine synthesis: 13, 14
- Butanoate metabolism: 12, 12
- Glutamate metabolism: 12, 19
- Alanine and aspartate metabolism: 12, 22
- Galactose metabolism: 12, 20
- Inositol phosphate metabolism: 12, 13
- Drug metabolism: 11, 2
- Beta-alanine metabolism: 9, 18
- Ascorbate and aldarate metabolism: 9, 16
- Aminobenzoate degradation: 9, 11
- Heme synthesis: 9, 11
- Urea cycle: 8, 20
- Sphingolipid metabolism: 8, 7
- Others: 8, 11
- N-glycan degradation: 7, 8
- Plant polysaccharide degradation: 6, 4
- Nucleotide sugar metabolism: 6, 16
- Unassigned: 6, 17
- Methane metabolism: 5, 5
- Cholesterol metabolism: 5, 7
- O-glycan degradation: 5, 4
- Nucleotide salvage pathway: 4, 6
- Phenylpropanoid biosynthesis: 4, 2
- Steroid metabolism: 4, 6
- Squalene and cholesterol synthesis: 4, 7
- Geraniol degradation: 4, 9
- Nitrogen metabolism: 4, 4
- Vitamin A metabolism: 4, 10
- Zeatin biosynthesis: 3, 3
- Fluorobenzoate degradation: 3, 1
- Tetrahydrobiopterin metabolism: 3, 2
- Primary amine metabolism: 3, 3
- Bile acid metabolism: 3, 2
- Fatty acid biosynthesis: 3, 2
- Taurine and hypotaurine metabolism: 3, 7
- Selenoamino acid metabolism: 3, 4
- ROS detoxification: 3, 10
- Toluene degradation: 2, 3
- Atrazine degradation: 2, 2
- Benzoate degradation: 2, 2
- Oxidative phosphorylation: 2, 4
- Biosynthesis of siderophore group nonribosomal peptides: 2, 3
- Nicotine degradation: 2, 2
- tRNA Charging: 2, 3
- Xylene degradation: 2, 1
- Histone phosphorylation: 2, 5
- Limonene and pinene degradation: 2, 3
- Naphthalene degradation: 2, 2
- CoA catabolism: 2, 3
- Carbon fixation pathways in prokaryotes: 1, 4
- alpha-Linolenic acid metabolism: 1, 1
- Glycine, serine and threonine metabolism: 1, 1
- Phosphonate and phosphinate metabolism: 1, 1
- Transport, extracellular: 1, 0
- C5-branched dibasic acid metabolism: 1, 2
- Inorganic ion metabolism: 1, 1
- Arachidonic acid metabolism: 1, 2
- Alkaloid synthesis: 1, 1
- Chloroalkane and chloroalkene degradation: 1, 1
- D-Arginine and D-ornithine metabolism: 1, 2
- Oxalate metabolism: 1, 2
- Cyanoamino acid metabolism: 1, 5
- Aminophosphonate metabolism: 1, 2
- Lipoate metabolism: 1, 2
- Phosphatidylinositol phosphate metabolism: 1, 1
- Carbon fixation in photosynthetic organisms: 1, 1
- Isoquinoline alkaloid biosynthesis: 1, 1
- Bile acid synthesis: 1, 6